Cardiolipin Biosynthesis CL(14:1(9Z)/18:1(9Z)/18:1(11Z)/18:1(11Z)) (SMP0010474, PW011332)

Organism: Saccharomyces cerevisiae
Category: Metabolic

Summary
The biosynthesis of cardiolipin (CL) begins in the endoplasmic reticulum. Glycerone phosphate interacts with an NADPH resulting in the release of NADP and glycerol 3-phosphate. Glycerol 3-phosphate reacts with glycerol-3-phosphate O-acyltransferase resulting in the release of 1-acyl-sn-glycerol 3-phosphate (lysophosphatidic acid or LysoPA). The resulting compound reacts with an acyl-CoA via lysophosphatidate acyltransferase, resulting in the release of a phosphatidic acid (PA or 1,2-diacyl-sn-glycerol 3-phosphate). Phosphatidic acid is transported to the mitochondrial outer membrane. Once in, it gets transported into the mitochondrial inner membrane. The phosphatidic acid reacts with cytidine triphosphate through a phosphatidate cytidyltransferase resulting in the release of a CDP-diacylglycerol (CDP-DG). The resulting compound reacts with a glycerol 3-phosphate through a CDP-diacylglycerol-glycerol-3-phosphate 3-phosphatidyltransferase resulting in the release of cytidine monophosphate and phosphatidylglycerophosphate (PGP). PGP reacts with phosphatidylglycerophosphatase GEP4 resulting in the release of phosphatidylglycerol (PG). PG reacts with a CDP-DG through a cardiolipin synthase resulting in the release of CL and cytidine monophosphate. Cardiolipin remodelling begins with the removal of an acyl chain to form 1-monolysocardiolipin (1-MLCL) via the lipase Cld1p. This is followed by the enzyme Taz1p transferring an acyl chain from a phospholipid (e.g. phosphatidylcholine) to reform cardiolipin.

Reactions and transport
1. Hydrogen Ion + Glycerone phosphate + NADPH => NADP + Glycerol 3-phosphate
2. (2E)-Hexadecenoyl-CoA + Glycerol 3-phosphate => Coenzyme A + 1-palmitoylglycerol 3-phosphate; enzyme: Glycerol-3-phosphate O-acyltransferase (GPT2, SCT1)
3. Palmityl-CoA + 1-palmitoylglycerol 3-phosphate => Coenzyme A + PA(14:1(9Z)/18:1(9Z)); enzyme: oleoyl-CoA: lysophosphatidate acyltransferase (LOA1, ALE1, TGL4, SLC1, TGL5)
4. Transport: PA(14:1(9Z)/18:1(9Z)) [Endoplasmic Reticulum] => PA(14:1(9Z)/18:1(9Z)) [Mitochondrial Outer Membrane]; transporter: ERMES COMPLEX (MMM1, MDM12, MDM10, MDM34)
5. Transport: PA(14:1(9Z)/18:1(9Z)) [Mitochondrial Outer Membrane] => PA(14:1(9Z)/18:1(9Z)) [Inner Membrane]; transporter: Ups1/Mdm35p heterodimer (UPS1, MDM35)
6. Cytidine triphosphate + PA(14:1(9Z)/18:1(9Z)) + Hydrogen Ion => CDP-DG(14:1(9Z)/18:1(9Z)) + Pyrophosphate; enzyme: Phosphatidate cytidylyltransferase (CDS1, TAM41); EC 2.7.7.41
7. CDP-DG(14:1(9Z)/18:1(9Z)) + Glycerol 3-phosphate => Cytidine monophosphate + PGP(14:1(9Z)/18:1(9Z)) + Hydrogen Ion; enzyme: CDP-diacylglycerol--glycerol-3-phosphate 3-phosphatidyltransferase (PGS1); EC 2.7.8.5
8. Water + PGP(14:1(9Z)/18:1(9Z)) => PG(14:1(9Z)/18:1(9Z)) + Phosphate; enzyme: Phosphatidylglycerophosphatase GEP4, mitochondrial (GEP4); EC 3.1.3.27
9. PG(14:1(9Z)/18:1(9Z)) + CDP-DG(18:1(11Z)/18:1(11Z)) => Cytidine monophosphate + CL(14:1(9Z)/18:1(9Z)/18:1(11Z)/18:1(11Z)) + Hydrogen Ion; enzyme: Cardiolipin synthase (CMP-forming) (CRD1); EC 2.7.8.41
10. CL(14:1(9Z)/18:1(9Z)/18:1(11Z)/18:1(11Z)) => CL(14:1(9Z)/18:1(9Z)/18:1(11Z)/18:1(11Z)) (the change is not specified)
11. CL(14:1(9Z)/18:1(9Z)/18:1(11Z)/18:1(11Z)) => 1-MLCL(0:0/16:0/16:0/16:0); enzyme: lipase Cldp1 (CENPK1137D_3078)
12. 1-MLCL(0:0/16:0/16:0/16:0) => 2-MLCL(16:0/16:0/16:0/0:0)
13. 2-MLCL(16:0/16:0/16:0/0:0) => 2-MLCL(16:0/16:0/16:0/0:0) (the change is not specified)
14. 2-MLCL(16:0/16:0/16:0/0:0) => CL(14:1(9Z)/18:1(9Z)/18:1(11Z)/18:1(11Z)); enzyme: transacylase Taz1p (CENPK1137D_1833)

Proteins
Glycerol-3-phosphate O-acyltransferase 2 (GPT2, P36148); Glycerol-3-phosphate O-acyltransferase 1 (SCT1, P32784); acyl-CoA:lyso-phospholipid acyltransferase (ALE1, Q08548); Probable 1-acyl-sn-glycerol-3-phosphate acyltransferase (SLC1, P33333); Lipase 4 (TGL4, P36165); Lysophosphatidic acid:oleoyl-CoA acyltransferase 1 (LOA1, Q06508); Lipase 5 (TGL5, Q12043); CDP-diacylglycerol--glycerol-3-phosphate 3-phosphatidyltransferase (PGS1, P25578); Phosphatidate cytidylyltransferase, mitochondrial (TAM41, P53230); Phosphatidylglycerophosphatase GEP4, mitochondrial (GEP4, P38812); Protein UPS1, mitochondrial (UPS1, Q05776); Mitochondrial distribution and morphology protein 34 (MDM34, P53083); Phosphatidate cytidylyltransferase (CDS1, P38221); Mitochondrial distribution and morphology protein 35 (MDM35, O60200); Maintenance of mitochondrial morphology protein 1 (MMM1, P41800); Mitochondrial distribution and morphology protein 10 (MDM10, P18409); Mitochondrial distribution and morphology protein 12 (MDM12, Q92328); Cardiolipin synthase (CMP-forming) (CRD1, Q07560); lipase Cldp1 (CENPK1137D_3078, N1P9W4); transacylase Taz1p (CENPK1137D_1833, N1NWI7)

Metabolites
(2E)-Hexadecenoyl-CoA; 1-MLCL(0:0/16:0/16:0/16:0); 1-palmitoylglycerol 3-phosphate; 2-MLCL(16:0/16:0/16:0/0:0); CDP-DG(14:1(9Z)/18:1(9Z)); CDP-DG(18:1(11Z)/18:1(11Z)); CL(14:1(9Z)/18:1(9Z)/18:1(11Z)/18:1(11Z)); Coenzyme A; Cytidine monophosphate; Cytidine triphosphate; Glycerol 3-phosphate; Glycerone phosphate; Hydrogen Ion; NADP; NADPH; PA(14:1(9Z)/18:1(9Z)); PG(14:1(9Z)/18:1(9Z)); PGP(14:1(9Z)/18:1(9Z)); Palmityl-CoA; Phosphate; Pyrophosphate; Water